Exchange and demand reactions in an organism or community that the file does not name
Subsystem of GCA_900200035.1 (dienerlab/2026_strain_course), a genome-scale metabolic model of an organism or community that the file does not name. It holds 199 reactions.

Boundary reactions, extracellular space, both ways: TRHL; Phosphate; L-Glutamate; D-Glucose; Heme; Mn2+; Zn2+; L-Lysine; L-Aspartate; Sulfate; L-Arginine; L-Glutamine; Ornithine; Urea; Glycerol-3-phosphate; Choline; D-Ribose; L-Leucine; Galactose; Putrescine; L-Histidine; L-Proline; Co2+; Xylose; L-Valine; L-Threonine; Maltose; Nitrate; L-Arabinose; Ni2+; Spermidine; Thiamin; L-Isoleucine; fe3; H+; Uracil; Cytidine; Thymidine; XAN; Guanosine; L-Malate; Na+; Citrate; L-Alanine; L-Methionine; Riboflavin; L-Tyrosine; L-Serine; PAN; Inosine; Adenosine; NH3; Pyruvate; N-Acetyl-D-glucosamine; Neu5Ac; Acetate; 2-Oxoglutarate; D-Alanine; L-Asparagine; Ca2+; CELB; Cytosine; Cu2+; Fe2+; D-Fructose; Fumarate; GLUM; GLCN; Glycerol; Glycine; K+; LACT; L-Lactate; D-Mannose; Melibiose; D-Mannitol; Molybdate; Nitrite; Melitose; L-Rhamnose; Succinate; Sucrose; L-Tryptophan; L-Fucose; Cl-; D-Lactate; ddca; Myristic acid; Palmitate; ocdca; octadecenoate; Mg; S-Adenosyl-L-methionine; D-Arabinose; CoA; Nicotinamide; 4-Hydroxybenzoate; Menaquinone 7; Stachyose; H2O; CO2; O2; Acetaldehyde; Ethanol; Formaldehyde; H2S; H2; indol; Nitrous oxide; Methanol; Formate; Oxalate; Uridine; Folate.
Boundary reactions, extracellular space, leaves the system: Taurine; H2S2O3; BET; Vitamin B12; Ferrichrome; L-Cysteine; L-Phenylalanine; Glycolate; Arsenite; Cd2+; chromate; GABA; D-Glucarate; L-Inositol; Amylotriose; Propionate; Puromycin; Salicin; Sorbitol; D-Serine; D-Galacturonate; Xanthosine; Allantoin; Ribitol; L-Ascorbate; Decanoate; tetradecenoate; hexadecenoate; Hexanoate; octanoate; D-Galactonate; H2O2; Hg2+; L-Idonate; Maltotetraose; Pb; 4-Hydroxyphenylacetate; Maltoheptaose; Maltodextrin; Benzoate; Xylitol; Itaconate; Agmatine; NADP; mql7; methymenaquinol 7; methylmenaquinone 7; Arsenate; Clavulanate; (2,1-beta-D-fructan); Deoxycholate; beta-Lactose; Lacto-N-biose; Maltotridecaose-e0; Maltooctaose-e0; Maltohexaose-e0; Maltoundecaose-e0; starch (n=27, 3xalpha1-6, 23xalpha1-4)-e0; starch (n=19, 3xalpha1-6, 15xalpha1-4)-e0; (S)-2,3-Dihydroxypropane-1-sulfonate-e0; Cellulose-e0; Xylan-b-1-4-e0; Glycogen; 5-Methylthio-D-ribose; (R)-1,2-Propanediol; 1,2-Propanediol; HCN; DMSO; Methyl sulfide; D-Glyceraldehyde; NO; Propanal; (CH3)3NO; MTTL; Methane; CO; N2; hn; n-Butanol; Acetone; 1,3-Propanediol; Skatole; NAD.
Boundary reactions, cytosol, leaves the system: p-Cresol; Biomass.